One subsystem of AGORA2 Escherichia coli KTE106, a genome-scale metabolic model of Escherichia coli KTE106, version 2.01: 15 reactions and 25 genes.

1. galactose-6-phosphate isomerase, EC 5.3.1.26
   6-Phospho-D-galactose <-> D-Tagatose 6-phosphate  (cytosol)
   Genes: WP_000151734.1 or WI9_RS01945

2. Galactitol-1-phosphate dehydrogenase, EC 1.1.1.251
   Galactitol 1-phosphate + NAD+ <-> H+ + NADH + D-Tagatose 6-phosphate  (cytosol)
   Genes: (WP_000844230.1 or WI9_RS14035) or (WP_000844230.1 or WI9_RS14035)

3. galactonate dehydratase, EC 4.2.1.6
   D-Galactonate -> 2-Dehydro-3-deoxy-D-galactonate + H2O  (cytosol)
   Genes: (WI9_RS05985 or WP_000705011.1) or (WI9_RS05985 or WP_000705011.1)

4. 2-dehydro-3-deoxygalactonokinase, EC 2.7.1.58
   2-Dehydro-3-deoxy-D-galactonate + ATP -> 2-Dehydro-3-deoxy-D-galactonate 6-phosphate + ADP + H+  (cytosol)
   Genes: WI9_RS05975 or WI9_RS05245

5. 2-dehydro-3-deoxy-6-phosphogalactonate aldolase, EC 4.1.2.21
   2-Dehydro-3-deoxy-D-galactonate 6-phosphate <-> Glyceraldehyde 3-phosphate + Pyruvate  (cytosol)
   Genes: (WI9_RS05980 or WI9_RS05250) or WI9_RS09380

6. Tagatose-bisphosphate aldolase, EC 4.1.2.40
   D-Tagatose 1,6-biphosphate <-> Dihydroxyacetone phosphate + Glyceraldehyde 3-phosphate  (cytosol)
   Genes: WI9_RS08925

7. galactitol-1-phosphate:NAD+ oxidoreductase
   Galactitol 1-phosphate + NAD+ <-> L-Tagatose 6-phosphate + NADH  (cytosol)
   Genes: WI9_RS14035 or WP_000844230.1

8. 3-Ketolactose galactohydrolase
   3-Ketolactose + H2O <-> 3-Keto-beta-D-galactose + beta D-glucose  (cytosol)
   Genes: WI9_RS23235 or WP_001535845.1

9. b-galactosidase, EC 3.2.1.23
   H2O + Lactose -> D-Galactose + D-glucose  (cytosol)
   Genes: (WP_001535845.1 or WI9_RS23235) or (WI9_RS23235 or WP_001535845.1)

10. Galactokinase, EC 2.7.1.6
   ATP + D-Galactose -> ADP + D-galactopyranose 1-phosphate + H+  (cytosol)
   Genes: WI9_RS20870 or WP_000053424.1

11. Galactose-1-Phosphate Uridylyltransferase, EC 2.7.7.10, 2.7.7.64
   D-galactopyranose 1-phosphate + H+ + UTP <-> Diphosphate + UDP-D-galactose(2-)  (cytosol)
   Genes: WI9_RS20865 or WP_000191503.1

12. UDPglucose 4-Epimerase, EC 5.1.3.2
   UDPglucose <-> UDP-D-galactose(2-)  (cytosol)
   Genes: WI9_RS20860 or WP_001265443.1

13. UDPglucose-Hexose-1-Phosphate Uridylyltransferase, EC 2.7.7.12
   D-galactopyranose 1-phosphate + UDPglucose <-> D-Glucose 1-phosphate + UDP-D-galactose(2-)  (cytosol)

14. UTP-Glucose-1-Phosphate Uridylyltransferase, EC 2.7.7.9
   D-Glucose 1-phosphate + H+ + UTP <-> Diphosphate + UDPglucose  (cytosol)
   Genes: WP_000718995.1 or WP_000183060.1 or WI9_RS18210 or WI9_RS14265

15. 1,4-Lactone hydroxyacylhydrolase
   1,4-Lactone + H2O <-> 4-Hydroxyacid + H+  (cytosol)
   Genes: WP_000635528.1

Genes: WI9_RS05975, WI9_RS05245, WI9_RS05980, WI9_RS05250, WI9_RS09380, WP_000151734.1, WI9_RS01945, WI9_RS05985, WP_000705011.1, WI9_RS20870, WP_000053424.1, WI9_RS20865, WP_000191503.1, WP_000718995.1, WP_000183060.1, WI9_RS18210, WI9_RS14265, WP_000844230.1, WI9_RS14035, WI9_RS23235, WP_001535845.1, WP_000635528.1, WI9_RS08925, WI9_RS20860, WP_001265443.1

Subsystem: Galactose metabolism